One subsystem of AGORA2 Klebsiella pneumoniae UHKPC40, a genome-scale metabolic model of Klebsiella pneumoniae UHKPC40, version 2.01: 26 reactions and 43 genes.
Reactions are grouped by the subsystem they have in other AGORA2 strains.

- Citrate <-> cis-Aconitate + Water in the cytoplasm. aconitase (half-reaction A, Citrate hydro-lyase) (EC 4.2.1.3), encoded by HK46_RS03635 or (unknown gene and HK46_RS07005).
- cis-Aconitate + Water <-> Isocitrate in the cytoplasm. aconitase (half-reaction B, Isocitrate hydro-lyase) (EC 4.2.1.3), encoded by HK46_RS03635 or (unknown gene and HK46_RS07005).
- Isocitrate + Nicotinamide adenine dinucleotide -> 2-Oxoglutarate + Carbon dioxide + Nicotinamide adenine dinucleotide - reduced in the cytoplasm. isocitrate dehydrogenase NAD irreversible, no gene assigned.
- 2-Oxoglutarate + proton + Thiamine diphosphate -> 3-Carboxy-1-hydroxypropyl-ThPP + Carbon dioxide in the cytoplasm. 2-oxoglutarate dehydrogenase (EC 1.2.4.2), encoded by 1284787.3.3694_11.peg or 1284787.3.3695_12.peg.
- 3-Carboxy-1-hydroxypropyl-ThPP + lipoamide <-> S-Succinyldihydrolipoamide + Thiamine diphosphate in the cytoplasm. 3-Carboxy-1-hydroxypropyl-ThPP:lipoamide (EC 1.2.4.2), encoded by 1284787.3.3694_11.peg or 1284787.3.3695_12.peg.
- Isocitrate + Nicotinamide adenine dinucleotide phosphate -> 2-Oxoglutarate + Carbon dioxide + Nicotinamide adenine dinucleotide phosphate - reduced in the cytoplasm. Isocitrate Dehydrogenase (NADP) (EC 1.1.1.42), encoded by 1284787.3.3618_7.peg.
- Isocitrate -> glyoxylate + Succinate in the cytoplasm. Isocitrate lyase (EC 4.1.3.1), encoded by 1284787.3.2520_41.peg.
- Flavin adenine dinucleotide oxidized + Succinate -> Flavin adenine dinucleotide reduced + Fumarate in the cytoplasm. succinate dehydrogenase, no gene assigned.
- Fumarate + Menaquinol 8 -> Menaquinone 8 + Succinate in the cytoplasm. fumarate reductase (EC 1.3.99.1), encoded by 1284787.3.2811_26.peg or 1284787.3.2812_24.peg or 1284787.3.2813_23.peg or 1284787.3.2814_22.peg or 1284787.3.3692_22.peg.
- L-malate + Menaquinone 8 -> Menaquinol 8 + Oxaloacetate in the cytoplasm. Malate dehydrogenase (menaquinone 8 as acceptor) (EC 1.1.5.4), encoded by 1284787.3.2219_40.peg or 1284787.3.3200_40.peg.
- L-malate + Nicotinamide adenine dinucleotide <-> proton + Nicotinamide adenine dinucleotide - reduced + Oxaloacetate in the cytoplasm. Malate Dehydrogenase (EC 1.1.1.299, 1.1.1.37), encoded by 1284787.3.4903_38.peg.
- ITP(3-) + Oxaloacetate -> Carbon dioxide + IDP(3-) + Phosphoenolpyruvate in the cytoplasm. ITP oxaloacetate carboxy lyase adding ITP phosphoenolpyruvate forming, irreversible, encoded by HK46_RS06315 or WP_002922591.1.
- Citrate + Coenzyme A + proton <-> Acetyl-CoA + Water + Oxaloacetate in the cytoplasm. Oxaloacetate synthase, reversible (EC 2.3.3.1, 2.3.3.3, 4.1.3.7), encoded by 1284787.3.3034.peg or 1284787.3.3688.peg.
- ATP + Oxaloacetate -> ADP + Carbon dioxide + Phosphoenolpyruvate in the cytoplasm. phosphoenolpyruvate carboxykinase (EC 4.1.1.49), encoded by HK46_RS15030 or HK46_RS26010.
- Menaquinone 8 + Succinate -> Fumarate + Menaquinol 8 in the cytoplasm. succinate dehydrogenase (irreversible) (menaquinone8), encoded by 1284787.3.3689_29.peg or 1284787.3.3690_33.peg.
- 2-Demethylmenaquinol 8 + Fumarate -> 2-Demethylmenaquinone 8 + Succinate in the cytoplasm. fumarate reductase (EC 1.3.99.1), encoded by 1284787.3.2811_26.peg or 1284787.3.2812_24.peg or 1284787.3.2813_23.peg or 1284787.3.2814_22.peg or 1284787.3.3692_22.peg.
- Ubiquinone-8 + Succinate -> Fumarate + Ubiquinol-8 in the cytoplasm. succinate dehydrogenase (irreversible) (EC 1.3.5.2), encoded by 1284787.3.3689_29.peg or 1284787.3.3690_33.peg.
- Fumarate + Ubiquinol-8 -> Ubiquinone-8 + Succinate in the cytoplasm. fumarate reductase (EC 1.3.99.1), no gene assigned.
- ATP + Coenzyme A + Succinate <-> ADP + hydrogenphosphate + Succinyl-CoA in the cytoplasm. succinyl-CoA synthetase (ADP-forming) (EC 6.2.1.5), encoded by 1284787.3.3696_21.peg or 1284787.3.3697_20.peg.
- dihydrolipoamide + Succinyl-CoA -> S-Succinyldihydrolipoamide + Coenzyme A in the cytoplasm. succinyl-CoA:enzyme N6-(dihydrolipoyl)lysine S-succinyltransferase, irreversible, encoded by 1284787.3.3694_11.peg or 1284787.3.3695_12.peg.
- Fumarate + Water <-> L-malate in the cytoplasm. Fumarase (EC 4.2.1.2), encoded by 1284787.3.2648_36.peg or 1284787.3.2649_34.peg or 1284787.3.3191_35.peg.
- Flavin adenine dinucleotide oxidized + L-malate -> Flavin adenine dinucleotide reduced + Oxaloacetate in the cytoplasm. (S)-Malate:FAD oxidoreductase, irreversible, encoded by HK46_RS10750 or WP_004152242.1 or HK46_RS15610 or WP_002912994.1.
- L-malate + Ubiquinone-8 -> Oxaloacetate + Ubiquinol-8 in the cytoplasm. Malate dehydrogenase (ubiquinone 8 as acceptor) (EC 1.1.5.4), encoded by 1284787.3.2219_40.peg or 1284787.3.3200_40.peg.
- L-malate + Nicotinamide adenine dinucleotide -> Carbon dioxide + Nicotinamide adenine dinucleotide - reduced + Pyruvate in the cytoplasm. malic enzyme (NAD) (EC 1.1.1.38), encoded by HK46_RS00605 or WP_002906125.1.
- Citrate -> Acetate + Oxaloacetate in the cytoplasm. Citrate Lyase (EC 4.1.3.6), encoded by HK46_RS03155 or HK46_RS03160 or HK46_RS03150.
- Flavin adenine dinucleotide reduced + Ubiquinone-8 <-> Flavin adenine dinucleotide oxidized + Ubiquinol-8 in the cytoplasm. succinate dehyrdogenase (EC 1.3.99.1), encoded by ((WP_002894951.1 or HK46_RS08280 or HK46_RS12670) and (HK46_RS08275 or HK46_RS12675)) or HK46_RS0127450 or HK46_RS08285.

Subsystem: Citric acid cycle